One subsystem of AGORA 1.03 Clostridium hathewayi DSM 13479, a genome-scale metabolic model of Clostridium hathewayi DSM 13479: 7 reactions and 12 genes.

reaction | equation | compartment | EC | gene rule | PMID
thiazole phosphate synthesis | ATP + L-cysteine + 1-deoxy-D-xylulose 5-phosphate + L-tyrosine -> 4-Hydroxy-benzyl alcohol + 4-Methyl-5-(2-phosphoethyl)-thiazole + L-alanine + AMP + carbon dioxide + Water + proton + Diphosphate | cytosol | - | unknown genes and (g.26553.CDS.1869 or g.26553.CDS.4716 or g.26553.CDS.2476) and unknown gene and g.26553.CDS.2368 and unknown gene | -
thiamine-phosphate diphosphorylase | 2-Methyl-4-amino-5-hydroxymethylpyrimidine diphosphate + 4-Methyl-5-(2-phosphoethyl)-thiazole + proton -> Diphosphate + Thiamin monophosphate | cytosol | 2.5.1.3 | g.26553.CDS.2217 | -
thiamine-phosphate kinase | ATP + Thiamin monophosphate -> ADP + Thiamine diphosphate | cytosol | 2.7.4.16 | g.26553.CDS.843 | -
thiaminase | Water + Thiamin -> 4-Amino-5-hydroxymethyl-2-methylpyrimidine + 4-Methyl-5-(2-hydroxyethyl)-thiazole + proton | cytosol | 3.5.99.2 | g.26553.CDS.3312 or g.26553.CDS.238 or g.26553.CDS.2899 or g.26553.CDS.4013 | -
hydroxymethylpyrimidine kinase (ATP) | 4-Amino-5-hydroxymethyl-2-methylpyrimidine + ATP -> 4-Amino-2-methyl-5-phosphomethylpyrimidine + ADP + proton | cytosol | 2.7.1.49 | g.26553.CDS.2441 | -
phosphomethylpyrimidine kinase | 4-Amino-2-methyl-5-phosphomethylpyrimidine + ATP -> 2-Methyl-4-amino-5-hydroxymethylpyrimidine diphosphate + ADP | cytosol | 2.7.4.7 | g.26553.CDS.2441 | -
hydroxyethylthiazole kinase | 4-Methyl-5-(2-hydroxyethyl)-thiazole + ATP -> 4-Methyl-5-(2-phosphoethyl)-thiazole + ADP + proton | cytosol | 2.7.1.50 | g.26553.CDS.2110 | -

Genes: g.26553.CDS.2110, g.26553.CDS.2441, g.26553.CDS.1869, g.26553.CDS.4716, g.26553.CDS.2476, g.26553.CDS.2368, g.26553.CDS.3312, g.26553.CDS.238, g.26553.CDS.2899, g.26553.CDS.4013, g.26553.CDS.843, g.26553.CDS.2217

Subsystem: Thiamine metabolism